# Terpenoid backbone biosynthesis - Blochmannia endosymbiont of Camponotus modoc
KEGG pathway bem00900
Organism: Blochmannia endosymbiont of Camponotus modoc (Prokaryotes > Bacteria > Enterobacteria > Blochmanniella)
Genes are placed on KEGG's reference pathway by orthology. The organism may not use every step.
Class: Metabolism > Metabolism of terpenoids and polyketides

[C5 isoprenoid biosynthesis, non-mevalonate pathway (module M00096, partly present)]
1) D-Glyceraldehyde 3-phosphate + Pyruvate <=> 1-Deoxy-D-xylulose 5-phosphate. Pyruvate + D-Glyceraldehyde 3-phosphate <=> 1-Deoxy-D-xylulose 5-phosphate + CO2 (R05636, EC 2.2.1.7). Catalysed by 1-deoxy-D-xylulose-5-phosphate synthase: dxs (M9396_01245).
2) 1-Deoxy-D-xylulose 5-phosphate => 2-C-Methyl-D-erythritol 4-phosphate. 2-C-Methyl-D-erythritol 4-phosphate + NADP+ <=> 1-Deoxy-D-xylulose 5-phosphate + NADPH + H+ (R05688, EC 1.1.1.267). Catalysed by 1-deoxy-D-xylulose-5-phosphate reductoisomerase: ispC (M9396_01050).
3) 2-C-Methyl-D-erythritol 4-phosphate => 4-(Cytidine 5'-diphospho)-2-C-methyl-D-erythritol. 2-C-Methyl-D-erythritol 4-phosphate + CTP <=> 4-(Cytidine 5'-diphospho)-2-C-methyl-D-erythritol + Diphosphate (R05633, EC 2.7.7.60). Catalysed by 2-C-methyl-D-erythritol 4-phosphate cytidylyltransferase: ispD (M9396_01610).
4) 4-(Cytidine 5'-diphospho)-2-C-methyl-D-erythritol => 2-Phospho-4-(cytidine 5'-diphospho)-2-C-methyl-D-erythritol. 4-(Cytidine 5'-diphospho)-2-C-methyl-D-erythritol + ATP <=> 2-Phospho-4-(cytidine 5'-diphospho)-2-C-methyl-D-erythritol + ADP (R05634, EC 2.7.1.148). Catalysed by 4-diphosphocytidyl-2-C-methyl-D-erythritol kinase: ispE (M9396_00675).
5) 2-Phospho-4-(cytidine 5'-diphospho)-2-C-methyl-D-erythritol => 2-C-Methyl-D-erythritol 2,4-cyclodiphosphate. 2-Phospho-4-(cytidine 5'-diphospho)-2-C-methyl-D-erythritol <=> 2-C-Methyl-D-erythritol 2,4-cyclodiphosphate + CMP (R05637, EC 4.6.1.12). Catalysed by 2-C-methyl-D-erythritol 2,4-cyclodiphosphate synthase: ispF (M9396_01605).
6) 2-C-Methyl-D-erythritol 2,4-cyclodiphosphate => 1-Hydroxy-2-methyl-2-butenyl 4-diphosphate. 2-C-Methyl-D-erythritol 2,4-cyclodiphosphate + 2 Reduced ferredoxin <=> 1-Hydroxy-2-methyl-2-butenyl 4-diphosphate + H2O + 2 Oxidized ferredoxin (R08689, EC 1.17.7.1). Catalysed by (E)-4-hydroxy-3-methylbut-2-enyl-diphosphate synthase: ispG (M9396_03015). Alternatively: 1-Hydroxy-2-methyl-2-butenyl 4-diphosphate + H2O + Oxidized flavodoxin <=> 2-C-Methyl-D-erythritol 2,4-cyclodiphosphate + Reduced flavodoxin (R10859, EC 1.17.7.3). Catalysed by (E)-4-hydroxy-3-methylbut-2-enyl-diphosphate synthase: ispG.
7) 1-Hydroxy-2-methyl-2-butenyl 4-diphosphate => Isopentenyl diphosphate. 1-Hydroxy-2-methyl-2-butenyl 4-diphosphate + 2 Reduced ferredoxin + 2 H+ <=> Isopentenyl diphosphate + 2 Oxidized ferredoxin + H2O (R05884, EC 1.17.7.4). Catalysed by 4-hydroxy-3-methylbut-2-en-1-yl diphosphate reductase: ispH (M9396_01845).
8) Isopentenyl diphosphate <=> Dimethylallyl diphosphate. Reaction R01123. No gene is listed for this step.

[C10-C20 isoprenoid biosynthesis, bacteria (module M00364, partly present)]
1) Dimethylallyl diphosphate + Isopentenyl diphosphate => Geranyl diphosphate. Dimethylallyl diphosphate + Isopentenyl diphosphate <=> Diphosphate + Geranyl diphosphate (R01658, EC 2.5.1.1). Catalysed by farnesyl diphosphate synthase: ispA (M9396_01240).
2) Geranyl diphosphate + Isopentenyl diphosphate => trans,trans-Farnesyl diphosphate. Geranyl diphosphate + Isopentenyl diphosphate <=> Diphosphate + trans,trans-Farnesyl diphosphate (R02003, EC 2.5.1.10). Catalysed by farnesyl diphosphate synthase: ispA.
3) trans,trans-Farnesyl diphosphate + Isopentenyl diphosphate => Geranylgeranyl diphosphate. Reaction R02061. No gene is listed for this step.

[Further reactions]
  trans-Anhydromevalonate 5-phosphate => Isopentenyl phosphate. trans-Anhydromevalonate 5-phosphate <=> Isopentenyl phosphate + CO2 (R12895, EC 4.1.1.126). Catalysed by flavin prenyltransferase: M9396_00530.
  1-Hydroxy-2-methyl-2-butenyl 4-diphosphate => Dimethylallyl diphosphate. Dimethylallyl diphosphate + 2 Oxidized ferredoxin + H2O <=> 1-Hydroxy-2-methyl-2-butenyl 4-diphosphate + 2 Reduced ferredoxin + 2 H+ (R08210, EC 1.17.7.4). Catalysed by 4-hydroxy-3-methylbut-2-en-1-yl diphosphate reductase: ispH.
  trans,trans-Farnesyl diphosphate => di-trans,poly-cis-Undecaprenyl diphosphate. trans,trans-Farnesyl diphosphate + 8 Isopentenyl diphosphate <=> di-trans,poly-cis-Undecaprenyl diphosphate + 8 Diphosphate (R06447, EC 2.5.1.31). Catalysed by undecaprenyl diphosphate synthase: uppS (M9396_01045).
  trans,trans-Farnesyl diphosphate => all-trans-Octaprenyl diphosphate. trans,trans-Farnesyl diphosphate + 5 Isopentenyl diphosphate <=> all-trans-Octaprenyl diphosphate + 5 Diphosphate (R09248, EC 2.5.1.90). Catalysed by octaprenyl-diphosphate synthase: ispB (M9396_01990).
